One subsystem of GCF_903181455.1 (pascalaldo/bigg_models_data), a genome-scale metabolic model of an organism or community that the file does not name: 9 reactions and 9 genes.
The model file names no subsystems; reactions are grouped by the subsystem or pathway that their identifiers have in BiGG, VMH, KEGG or MetaCyc, so a group may be only a fragment of its pathway.

1. 6-phospho-beta-galactosidase
   H2O + Lactose-6-phosphate <-> D-Galactose 6-phosphate + Beta-D-Glucose  (cytosol)
   Genes: CLOINNGCF_903181455_01260

2. Arbutin 6-phosphate glucohydrolase
   Arbutin 6-phosphate + H2O -> Beta D glucose 6 phosphate + Hydroquinone  (cytosol)
   Genes: CLOINNGCF_903181455_07325

3. Arabino-3-hexulose-6-P Isomerase
   D-Fructose 6-phosphate -> Arabino-3-hexulose-6-P  (cytosol)
   Genes: CLOINNGCF_903181455_02285
   MetaNetX MNXR95621

4. Ribulose-5-P Synthetase
   Arabino-3-hexulose-6-P -> Formaldehyde + D-Ribulose 5-phosphate  (cytosol)
   Genes: CLOINNGCF_903181455_17705
   MetaNetX MNXR104115

5. N-acetyl-D-mannosamine kinase
   N-Acetyl-D-mannosamine + ATP -> N-Acetyl-D-mannosamine 6-phosphate + ADP + H+  (cytosol)
   Genes: CLOINNGCF_903181455_03965

6. Gluconokinase
   ATP + D-Gluconate -> 6-Phospho-D-gluconate + ADP + H+  (cytosol)

7. Aldose 1-epimerase, EC 5.1.3.3
   Alpha D-glucose <-> D-Glucose  (cytosol)
   Genes: CLOINNGCF_903181455_01980
   MetaNetX MNXR137960

8. Phosphoglycolate phosphatase
   2-Phosphoglycolate + H2O -> Glycolate + Phosphate  (cytosol)
   Genes: CLOINNGCF_903181455_03755 or CLOINNGCF_903181455_18460

9. Ribokinase reversible
   ATP + D-Ribose -> ADP + Alpha-D-Ribose 5-phosphate + H+  (cytosol)
   Genes: CLOINNGCF_903181455_04790

Genes: CLOINNGCF_903181455_01260, CLOINNGCF_903181455_07325, CLOINNGCF_903181455_02285, CLOINNGCF_903181455_03965, CLOINNGCF_903181455_01980, CLOINNGCF_903181455_03755, CLOINNGCF_903181455_18460, CLOINNGCF_903181455_04790, CLOINNGCF_903181455_17705

Subsystem: Carbohydrate Metabolism